Sphingolipid metabolism in Salmonella enterica subsp enterica serovar Montevideo str 42N
Subsystem of AGORA2 Salmonella enterica subsp enterica serovar Montevideo str 42N, a genome-scale metabolic model of Salmonella enterica subsp enterica serovar Montevideo str 42N, version 2.01. It holds 10 reactions and 8 genes.

1. N-Acetyl-D-galactosaminyl-(N-acetylneuraminyl)-D-galactosyl-D-glucosylceramide Hydrolase (AGAGGCERH)
   N-Acetyl-D-galactosaminyl-1,4-beta-N-acetylneuraminyl-2,3-alpha-D- galactosyl-1,4-beta-D-glucosylceramide + H2O <-> N-acetylneuraminate + GA2  (cytosol)
   Genes: SEEM42N_RS37945 or WP_000871554.1

2. (N-Acetylneuraminyl)-D-galactosyl-D-glucosylceramide hydrolase (DGALGCH)
   beta-D-Galactosyl-1,4-beta-D-glucosylceramide + N-acetylneuraminate <-> alpha-N-acetylneuraminosyl-(2->3)-beta-D-galactosyl-(1->4)-beta-D-glucosylceramide(1-) + H2O  (cytosol)
   Genes: WP_000871554.1 or SEEM42N_RS37945

3. Phosphatidate Phosphatase (HMR_0767), EC 3.1.3.4
   ceramide 1-phosphate(2-) + H2O -> N-acylsphingosine + phosphate  (cytosol)
   Genes: WP_000830105.1

4. Sphingomyelin Synthase (Homo Sapiens) (SMS)
   N-acylsphingosine + Phosphatidylcholine -> diglyceride + sphingomyelin betaine  (cytosol)
   Genes: WP_000458893.1
   MetaNetX MNXR104453

5. Sphingomyelin Phosphodiesterase (HMR_0795), EC 3.1.4.12
   H2O + sphingomyelin betaine -> choline phosphate(1-) + N-acylsphingosine + H+  (cytosol)
   Genes: SEEM42N_RS47350 or WP_000589403.1 or SEEM42N_RS42900

6. S-Adenosyl-L-Methionine:Phosphodimethylethanolamine N-Methyltransferase (r0789), EC 2.1.1.103
   Phosphodimethylethanolamine + S-Adenosyl-L-methionine <-> S-Adenosyl-L-homocysteine + choline phosphate(1-)  (cytosol)
   Genes: WP_000138958.1
   KEGG R06869; MetaNetX MNXR105386

7. S-Adenosyl-L-Methionine:Methylethanolamine Phosphate N-Methyltransferase (r0788), EC 2.1.1.103
   N-methylethanolaminium phosphate(1-) + S-Adenosyl-L-methionine <-> Phosphodimethylethanolamine + S-Adenosyl-L-homocysteine + 2 H+  (cytosol)
   Genes: WP_000138958.1
   KEGG R06868; MetaNetX MNXR105385

8. Phosphatidate Phosphatase (HMR_0775), EC 3.1.3.4
   H2O + sphingosine 1-phosphate(1-) -> phosphate + sphingosine(1+)  (cytosol)
   Genes: WP_000830105.1

9. Sialidase, Cytosol (Neu2) (NEU21)
   N-acetylneuraminosyl-D-galactosyl-N-acetyl-D-galactosaminyl-(N-acetylneuraminosyl)-D-galactosyl-D-glucosylceramide dianion + H2O -> N-acetylneuraminate + ganglioside GM1  (cytosol)
   Genes: WP_000871554.1 or SEEM42N_RS37945

10. 3-Sn-Phosphatidate Phosphohydrolase Sphingolipid Metabolism (r0787), EC 3.1.3.4
   H2O + (2S,3R)-2-azaniumyl-3-hydroxyoctadecyl phosphate -> phosphate + sphinganine(1+)  (cytosol)
   Genes: WP_000830105.1